Cardiolipin Biosynthesis CL(18:1(9Z)/18:1(9Z)/16:1(9Z)/14:0) (SMP0214602)

Organism: Homo sapiens
Category: Metabolite Pathway / Metabolic

Summary
Cardiolipin (CL) is an important component of the inner mitochondrial membrane where it constitutes about 20% of the total lipid composition. It is essential for the optimal function of numerous enzymes that are involved in mitochondrial energy metabolism (Wikipedia). Cardiolipin biosynthesis occurs mainly in the mitochondria, but there also exists an alternative synthesis route for CDP-diacylglycerol that takes place in the endoplasmic reticulum. This second route may supplement this pathway. All membrane-localized enzymes are coloured dark green in the image. First, dihydroxyacetone phosphate (or glycerone phosphate) from glycolysis is used by the cytosolic enzyme glycerol-3-phosphate dehydrogenase [NAD(+)] to synthesize sn-glycerol 3-phosphate. Second, the mitochondrial outer membrane enzyme glycerol-3-phosphate acyltransferase esterifies an acyl-group to the sn-1 position of sn-glycerol 3-phosphate to form 1-acyl-sn-glycerol 3-phosphate (lysophosphatidic acid or LPA). Third, the enzyme 1-acyl-sn-glycerol-3-phosphate acyltransferase converts LPA into phosphatidic acid (PA or 1,2-diacyl-sn-glycerol 3-phosphate) by esterifying an acyl-group to the sn-2 position of the glycerol backbone. PA is then transferred to the inner mitochondrial membrane to continue cardiolipin synthesis. Fourth, magnesium-dependent phosphatidate cytidylyltransferase catalyzes the conversion of PA into CDP-diacylglycerol. Fifth, CDP-diacylglycerol--glycerol-3-phosphate 3-phosphatidyltransferase synthesizes phosphatidylglycerophosphate (PGP). Sixth, phosphatidylglycerophosphatase and protein-tyrosine phosphatase dephosphorylates PGP to form phosphatidylglycerol (PG). Last, cardiolipin synthase catalyzes the synthesis of cardiolipin by transferring a phosphatidyl group from a second CDP-diacylglycerol to PG. It requires a divalent metal cation cofactor.

Reactions among these elements
1. Dihydroxyacetone phosphate + NADH => Glycerol 3-phosphate + NAD; catalysed by Glycerol-3-phosphate dehydrogenase [NAD(+)], cytoplasmic (GPD1)
2. Oleoyl-CoA + Glycerol 3-phosphate => Coenzyme A + LysoPA(18:1(9Z)/0:0); catalysed by Glycerol-3-phosphate acyltransferase (GPAM), glycerol-3-phosphate acyltransferase
3. LysoPA(18:1(9Z)/0:0) + Oleoyl-CoA => PA(18:1(9Z)/18:1(9Z)) + Coenzyme A; catalysed by 1-Acyl-sn-glycerol-3-phosphate acyltransferase epsilon (AGPAT5)
4. Cytidine triphosphate + PA(18:1(9Z)/18:1(9Z)) => Pyrophosphate + CDP-DG(18:1(9Z)/18:1(9Z)); catalysed by Phosphatidate cytidylyltransferase 2 (CDS2)
5. CDP-DG(18:1(9Z)/18:1(9Z)) + Glycerol 3-phosphate => PGP(18:1(9Z)/18:1(9Z)) + Cytidine monophosphate; catalysed by CDP-diacylglycerol--glycerol-3-phosphate 3-phosphatidyltransferase, mitochondrial (PGS1)

Proteins
Glycerol-3-phosphate dehydrogenase [NAD(+)], cytoplasmic (GPD1, P21695); 1-Acyl-sn-glycerol-3-phosphate acyltransferase epsilon (AGPAT5, Q9NUQ2); Phosphatidate cytidylyltransferase 2 (CDS2, O95674); CDP-diacylglycerol--glycerol-3-phosphate 3-phosphatidyltransferase, mitochondrial (PGS1, Q32NB8); Phosphatidylglycerophosphatase and protein-tyrosine phosphatase 1 (PTPMT1, Q8WUK0); Cardiolipin synthase (CRLS1, Q9UJA2); Glycerol-3-phosphate acyltransferase

Genes in the diagram
GPAM

Metabolites
CDP-DG(16:1(9Z)/14:0); CDP-DG(18:1(9Z)/18:1(9Z)); Coenzyme A; Cytidine monophosphate; Cytidine triphosphate; Dihydroxyacetone phosphate; Glycerol 3-phosphate; Hydrogen Ion; LysoPA(18:1(9Z)/0:0); NAD; NADH; Oleoyl-CoA; PA(18:1(9Z)/18:1(9Z)); PG(16:0/16:0); PGP(18:1(9Z)/18:1(9Z)); Phosphate; Pyrophosphate; Water

References
PMID 16678169, PMID 21173190, PMID 22409430, PMID 18238778, PMID 16460752, PMID 24549054, PMID 7772607, PMID 14702039, PMID 17974005